AGORA2 Pseudomonas putida W619: Folate metabolism
Organism: Pseudomonas putida W619
23 reactions and 23 genes.
Reactions are grouped by the subsystem they have in other AGORA2 strains.

- chorismate + L-glutamine → 4-amino-4-deoxychorismate + L-glutamate in the cytoplasm. 4-amino-4-deoxychorismate synthase (EC 2.6.1.85), encoded by 390235.5.1781_22.peg or 390235.5.4815_21.peg. MetaNetX MNXR30623.
- 4-amino-4-deoxychorismate → 4-Aminobenzoate + H+ + Pyruvate in the cytoplasm. 4-aminobenzoate synthase (EC 4.1.3.38), encoded by 390235.5.1533.peg. MetaNetX MNXR467.
- 2-Amino-4-hydroxy-6-hydroxymethyl-7,8-dihydropteridine + 4-Aminobenzoate → Dihydropteroate + H2O in the cytoplasm. dihydropteroate synthase (EC 2.5.1.15), encoded by PPUTW619_RS03565. MetaNetX MNXR1587.
- ATP + Dihydropteroate + L-glutamate → ADP + 7,8-Dihydrofolate + H+ + phosphate in the cytoplasm. dihydrofolate synthase (EC 6.3.2.12), encoded by 390235.5.1564_11_19.peg. MetaNetX MNXR32670.
- 7,8-Dihydrofolate + NADP+ ⇌ Folate + NADPH in the cytoplasm. dihydrofolate reductase (EC 1.5.1.3), encoded by PPUTW619_RS04070 or PPUTW619_RS01675. MetaNetX MNXR2269.
- 7,8-Dihydrofolate + H+ + NADPH ⇌ NADP+ + 5,6,7,8-Tetrahydrofolate in the cytoplasm. Dihydrofolate Reductase (EC 1.5.1.3), encoded by 390235.5.337_12.peg. Rhea 15012; KEGG R00939; MetaNetX MNXR97401.
- ATP + L-glutamate + 5,6,7,8-Tetrahydrofolate → ADP + H+ + phosphate + Tetrahydrofolyl-[Glu](2) in the cytoplasm. TetrahydrofolateL-glutamate gamma-ligase (ADP-forming) (EC 6.3.2.17), encoded by 390235.5.1564_11_19.peg. MetaNetX MNXR82872.
- 2-Amino-4-hydroxy-6-hydroxymethyl-7,8-dihydropteridine diphosphate + 4-Aminobenzoate → Dihydropteroate + Diphosphate in the cytoplasm. dihydropteroate synthase (EC 2.5.1.15), encoded by 390235.5.719.peg. MetaNetX MNXR69004.
- 10-Formyltetrahydrofolate + ATP + 4 L-glutamate → 10-formyltetrahydrofolate-[Glu](5) + ADP + 3 H2O + H+ + phosphate in the cytoplasm. Folylpolyglutamate Synthetase (10Fthf) (EC 6.3.2.17), encoded by PPUTW619_RS07910 and PPUTW619_RS07910. MetaNetX MNXR81305.
- meso-2,6-Diaminoheptanedioate + H2O + NADP+ ⇌ H+ + L-2-Amino-6-oxopimelate + NADPH + Ammonium in the cytoplasm. Meso-diaminopimelate D-dehydrogenase (EC 1.4.1.16), encoded by 390235.5.249.peg. MetaNetX MNXR93769.
- 7,8-dihydroneopterin 3-triphosphate(4-) + H2O → Dihydroneopterin monophosphate + H+ + Diphosphate in the cytoplasm. Dihydroneopterin triphosphate pyrophosphatase (EC 3.6.1.-), no gene assigned. MetaNetX MNXR1717.
- Dihydroneopterin monophosphate + H2O → Dihydroneopterin + phosphate in the cytoplasm. Dihydroneopterin monophosphate dephosphorylase (EC 3.6.1.-), no gene assigned. MetaNetX MNXR1716.
- Dihydroneopterin → 2-Amino-4-hydroxy-6-hydroxymethyl-7,8-dihydropteridine + glycolaldehyde in the cytoplasm. dihydroneopterin aldolase (EC 4.1.2.25), encoded by 390235.5.4842_7.peg. MetaNetX MNXR1567.
- 2-Amino-4-hydroxy-6-hydroxymethyl-7,8-dihydropteridine + ATP → 2-Amino-4-hydroxy-6-hydroxymethyl-7,8-dihydropteridine diphosphate + AMP + H+ in the cytoplasm. 2-amino-4-hydroxy-6-hydroxymethyldihydropteridine diphosphokinase (EC 2.7.6.3), encoded by 390235.5.4841.peg or 390235.5.740.peg. MetaNetX MNXR55638.
- 5-formyltetrahydrofolate(2-) + ATP → ADP + 5,10-Methenyltetrahydrofolate + phosphate in the cytoplasm. 5-Formethyltetrahydrofolate Cyclo-Ligase (EC 6.3.3.2), encoded by PPUTW619_RS25470. Rhea 10491; KEGG R02301; MetaNetX MNXR99668.
- H2O + 5,10-Methenyltetrahydrofolate ⇌ 10-Formyltetrahydrofolate + H+ in the cytoplasm. Methenyltetrahydrofolate Cyclohydrolase (EC 3.5.4.9), encoded by PPUTW619_RS08830 and PPUTW619_RS08830. Rhea 23703; KEGG R01655; MetaNetX MNXR101748.
- 10-Formyltetrahydrofolate + H2O → Formate + H+ + 5,6,7,8-Tetrahydrofolate in the cytoplasm. formyltetrahydrofolate deformylase (EC 3.5.1.10), encoded by PPUTW619_RS05060 or PPUTW619_RS24715. MetaNetX MNXR2317.
- 5,10-Methylenetetrahydrofolate + NADP+ ⇌ 5,10-Methenyltetrahydrofolate + NADPH in the cytoplasm. Methylenetetrahydrofolate Dehydrogenase (NADP) (EC 1.5.1.5), encoded by PPUTW619_RS08830 and PPUTW619_RS08830. Rhea 22815; KEGG R01220; MetaNetX MNXR101749.
- 5-Methyltetrahydrofolate + NADP+ ⇌ 2 H+ + 5,10-Methylenetetrahydrofolate + NADPH in the cytoplasm. methylenetetrahydrofolate reductase NADPH2 (EC 1.5.1.20), encoded by PPUTW619_RS04035 or PPUTW619_RS02445. MetaNetX MNXR3645.
- GTP + H2O → Formamidopyrimidine nucleoside triphosphate in the cytoplasm. GTP 7, 8-8, 9-Dihydrolase (EC 3.5.4.16), encoded by PPUTW619_RS10255 or PPUTW619_RS07205 or PPUTW619_RS26075. MetaNetX MNXR2834.
- Formamidopyrimidine nucleoside triphosphate + H2O → 2,5-Diaminopyrimidine nucleoside triphosphate + Formate + H+ in the cytoplasm. Formamidopyrimidine Nucleoside Triphosphate 7, 8-8, 9-Dihydrolase (EC 3.5.4.16), encoded by PPUTW619_RS07205 or PPUTW619_RS10255 or PPUTW619_RS26075. MetaNetX MNXR85297.
- 2,5-Diaminopyrimidine nucleoside triphosphate → 2,5-Diamino-6-(5-triphosphoryl-3,4-trihydroxy-2-oxopentyl)- amino-4-oxopyrimidine in the cytoplasm. GTP 7, 8-8, 9-Dihydrolase (EC 3.5.4.16), encoded by PPUTW619_RS07205 or PPUTW619_RS10255 or PPUTW619_RS26075. MetaNetX MNXR74388.
- 7,8-dihydroneopterin 3-triphosphate(4-) + H2O → 2,5-Diamino-6-(5-triphosphoryl-3,4-trihydroxy-2-oxopentyl)- amino-4-oxopyrimidine in the cytoplasm. 2-Amino-4-Hydroxy-6- (Erythro-1, 2, 3-Trihydroxypropyl) Dihydropteridine Triphosphate 7, 8-8, 9-Dihydrolase (EC 3.5.4.16), encoded by PPUTW619_RS07205 or PPUTW619_RS10255 or PPUTW619_RS26075. MetaNetX MNXR74304.

Genes: 390235.5.1533.peg, 390235.5.1781_22.peg, 390235.5.4815_21.peg, 390235.5.249.peg, PPUTW619_RS04070, PPUTW619_RS01675, 390235.5.337_12.peg, 390235.5.1564_11_19.peg, 390235.5.4842_7.peg, PPUTW619_RS03565, 390235.5.719.peg, PPUTW619_RS07910, PPUTW619_RS25470, PPUTW619_RS05060, PPUTW619_RS24715, 390235.5.4841.peg, 390235.5.740.peg, PPUTW619_RS04035, PPUTW619_RS02445, PPUTW619_RS08830, PPUTW619_RS10255, PPUTW619_RS07205, PPUTW619_RS26075